EMBL GEMs Brevundimonas subvibrioides ATCC 15264: PHAs Metabolism
Organism: Brevundimonas subvibrioides ATCC 15264
14 reactions and 1 gene.
The model file names no subsystems; reactions are grouped by the subsystem or pathway that their identifiers have in BiGG, VMH, KEGG or MetaCyc, so a group may be only a fragment of its pathway.

reaction | equation | compartment | EC | gene rule | PMID
DPHAPC100 | Coenzyme A + C10:0-Medium-chain length Polyhydroxyalkanoate. -> (R)-Hydroxydecanoyl-CoA + Medium-chain length Polyhydroxyalkanoate growing. | cytosol | - | - | -
PHAPC100 | (R)-Hydroxydecanoyl-CoA + Medium-chain length Polyhydroxyalkanoate growing. -> Coenzyme A + C10:0-Medium-chain length Polyhydroxyalkanoate. | cytosol | - | WP_041762353.1 | -
PHAPC120 | (R)-3-Hydroxydodecanoyl-CoA + Medium-chain length Polyhydroxyalkanoate growing. -> Coenzyme A + C12:0-Medium-chain length Polyhydroxyalkanoate. | cytosol | - | WP_041762353.1 | -
DPHAPC120 | Coenzyme A + C12:0-Medium-chain length Polyhydroxyalkanoate. -> (R)-3-Hydroxydodecanoyl-CoA + Medium-chain length Polyhydroxyalkanoate growing. | cytosol | - | - | -
PHAPC121 | (R)-Hydroxydodecanoyl-5-en-CoA + Medium-chain length Polyhydroxyalkanoate growing. -> Coenzyme A + C12:1-Medium-chain length Polyhydroxyalkanoate. | cytosol | - | WP_041762353.1 | -
DPHAPC121 | Coenzyme A + C12:1-Medium-chain length Polyhydroxyalkanoate. -> (R)-Hydroxydodecanoyl-5-en-CoA + Medium-chain length Polyhydroxyalkanoate growing. | cytosol | - | - | -
PHAPC140 | (R)-3-hydroxytetradecanoyl-coa + Medium-chain length Polyhydroxyalkanoate growing. -> Coenzyme A + C14:0-Medium-chain length Polyhydroxyalkanoate. | cytosol | - | WP_041762353.1 | -
DPHAPC140 | Coenzyme A + C14:0-Medium-chain length Polyhydroxyalkanoate. -> (R)-3-hydroxytetradecanoyl-coa + Medium-chain length Polyhydroxyalkanoate growing. | cytosol | - | - | -
PHAPC141 | (R)-3-hydroxy-cis-myristol-7-eoyl-CoA + Medium-chain length Polyhydroxyalkanoate growing. -> Coenzyme A + C14:1-Medium-chain length Polyhydroxyalkanoate. | cytosol | - | WP_041762353.1 | -
DPHAPC141 | Coenzyme A + C14:1-Medium-chain length Polyhydroxyalkanoate. -> (R)-3-hydroxy-cis-myristol-7-eoyl-CoA + Medium-chain length Polyhydroxyalkanoate growing. | cytosol | - | - | -
PHAPC60 | (R)-Hydroxyhexanoyl-CoA + Medium-chain length Polyhydroxyalkanoate growing. -> Coenzyme A + C6:0-Medium-chain length Polyhydroxyalkanoate | cytosol | - | WP_041762353.1 | -
DPHAPC60 | Coenzyme A + C6:0-Medium-chain length Polyhydroxyalkanoate -> (R)-Hydroxyhexanoyl-CoA + Medium-chain length Polyhydroxyalkanoate growing. | cytosol | - | - | -
PHAPC80 | (R)-Hydroxyoctanoyl-CoA + Medium-chain length Polyhydroxyalkanoate growing. -> Coenzyme A + C8:0-Medium-chain length Polyhydroxyalkanoate. | cytosol | - | WP_041762353.1 | -
DPHAPC80 | Coenzyme A + C8:0-Medium-chain length Polyhydroxyalkanoate. -> (R)-Hydroxyoctanoyl-CoA + Medium-chain length Polyhydroxyalkanoate growing. | cytosol | - | - | -